Pathway: Carbon metabolism - Marinitoga aeolica
KEGG pathway maeo01200
Organism: Marinitoga aeolica (Prokaryotes > Bacteria > Thermotogota > Marinitoga)
Derived from the reference map by orthology, which does not show that the pathway is active here.
Only part of this genome's gene assignments is listed here.
Class: Pathway map

Carbon metabolism is the most basic aspect of life. This map presents an overall view of central carbon metabolism, where the number of carbons is shown for each compound denoted by a circle, excluding a cofactor (CoA, CoM, THF, or THMPT) that is replaced by an asterisk. The map contains carbon utilization pathways of glycolysis (map00010), pentose phosphate pathway (map00030), and citrate cycle (map00020), and six known carbon fixation pathways (map00710 and map00720) as well as some pathways of methane metabolism (map00680). The six carbon fixation pathways are: (1) reductive pentose phosphate cycle (Calvin cycle) in plants and cyanobacteria that perform oxygenic photosynthesis, (2) reductive citrate cycle in photosynthetic green sulfur bacteria and some chemolithoautotrophs, (3) 3-hydroxypropionate bi-cycle in photosynthetic green nonsulfur bacteria, two variants of 4-hydroxybutyrate pathways in Crenarchaeota called (4) hydroxypropionate-hydroxybutyrate cycle and (5) dicarboxylate-hydroxybutyrate cycle, and (6) reductive acetyl-CoA pathway in methanogenic bacteria.

## Pentose phosphate pathway, oxidative phase, glucose-6P => ribulose-5P (module M00006, complete in this genome)
1) beta-D-Glucose 6-phosphate => D-Glucono-1,5-lactone 6-phosphate. beta-D-Glucose 6-phosphate + NADP+ <=> D-Glucono-1,5-lactone 6-phosphate + NADPH + H+ (R02736, EC 1.1.1.363, 1.1.1.49). Catalysed by glucose-6-phosphate 1-dehydrogenase: zwf (JRV97_07345). Alternatively: beta-D-Glucose 6-phosphate + NAD+ <=> D-Glucono-1,5-lactone 6-phosphate + NADH + H+ (R10907, EC 1.1.1.363). Catalysed by glucose-6-phosphate 1-dehydrogenase: zwf.
2) D-Glucono-1,5-lactone 6-phosphate => 6-Phospho-D-gluconate. D-Glucono-1,5-lactone 6-phosphate + H2O <=> 6-Phospho-D-gluconate (R02035, EC 3.1.1.31). Catalysed by 6-phosphogluconolactonase: pgl (JRV97_07340).
3) 6-Phospho-D-gluconate => D-Ribulose 5-phosphate. 6-Phospho-D-gluconate + NADP+ <=> D-Ribulose 5-phosphate + CO2 + NADPH + H+ (R01528, EC 1.1.1.44). Catalysed by 6-phosphogluconate dehydrogenase: gnd (JRV97_07350). Alternatively: 6-Phospho-D-gluconate + NAD+ <=> D-Ribulose 5-phosphate + CO2 + NADH + H+ (R10221, EC 1.1.1.343). Catalysed by 6-phosphogluconate dehydrogenase: gnd.

## Pentose phosphate pathway, non-oxidative phase, fructose-6P => ribose-5P (module M00007, complete in this genome)
1) D-Fructose 6-phosphate + D-Glyceraldehyde 3-phosphate <=> D-Erythrose 4-phosphate + D-Xylulose 5-phosphate (R01067, EC 2.2.1.1). Catalysed by transketolase: JRV97_03425.
2) D-Erythrose 4-phosphate + D-Fructose 6-phosphate <=> Sedoheptulose 7-phosphate + D-Glyceraldehyde 3-phosphate. Sedoheptulose 7-phosphate + D-Glyceraldehyde 3-phosphate <=> D-Erythrose 4-phosphate + D-Fructose 6-phosphate (R08575, EC 2.2.1.2). Catalysed by transaldolase: fsa (JRV97_07535).
3) Sedoheptulose 7-phosphate + D-Glyceraldehyde 3-phosphate <=> D-Ribose 5-phosphate + D-Xylulose 5-phosphate (R01641, EC 2.2.1.1). Catalysed by transketolase: JRV97_03425.
4) D-Xylulose 5-phosphate <=> D-Ribulose 5-phosphate. D-Ribulose 5-phosphate <=> D-Xylulose 5-phosphate (R01529, EC 5.1.3.1). Catalysed by ribulose-phosphate 3-epimerase: rpe (JRV97_07725).
5) D-Ribulose 5-phosphate <=> D-Ribose 5-phosphate. D-Ribose 5-phosphate <=> D-Ribulose 5-phosphate (R01056, EC 5.3.1.6). Catalysed by ribose 5-phosphate isomerase B: JRV97_03435.

## Glycine cleavage system (module M00621, complete in this genome)
1) Glycine + Lipoylprotein <=> [Protein]-S8-aminomethyldihydrolipoyllysine + CO2 (R03425, EC 1.4.4.2). Catalysed by glycine cleavage system P protein (glycine dehydrogenase) subunit 1: gcvPA (JRV97_09415); glycine cleavage system P protein (glycine dehydrogenase) subunit 2: gcvPB (JRV97_09420).
2) [Protein]-S8-aminomethyldihydrolipoyllysine + Tetrahydrofolate <=> Dihydrolipoylprotein + 5,10-Methylenetetrahydrofolate + Ammonia (R04125, EC 2.1.2.10). Catalysed by glycine cleavage system T protein (aminomethyltransferase): gcvT (JRV97_09405).
3) Dihydrolipoylprotein => Lipoylprotein. Dihydrolipoylprotein + NAD+ <=> Lipoylprotein + NADH + H+ (R03815, EC 1.8.1.4). Catalysed by dihydrolipoyl dehydrogenase: lpdA (JRV97_00050), lpdA (JRV97_08045).
4) From the substrate of step 2: Glycine + Tetrahydrofolate => Ammonia + 5,10-Methylenetetrahydrofolate. Glycine + Tetrahydrofolate + NAD+ <=> 5,10-Methylenetetrahydrofolate + Ammonia + CO2 + NADH + H+ (R01221, EC 1.4.1.27). Catalysed by glycine cleavage system P protein (glycine dehydrogenase) subunit 1: gcvPA; glycine cleavage system P protein (glycine dehydrogenase) subunit 2: gcvPB; dihydrolipoyl dehydrogenase: lpdA; glycine cleavage system T protein (aminomethyltransferase): gcvT; glycine cleavage system H protein: gcvH (JRV97_08040), gcvH (JRV97_09410).

## Phosphate acetyltransferase-acetate kinase pathway, acetyl-CoA => acetate (module M00579, complete in this genome)
1) Acetyl-CoA <=> Acetyl phosphate. Acetyl-CoA + Orthophosphate <=> CoA + Acetyl phosphate (R00230, EC 2.3.1.8). Catalysed by putative phosphotransacetylase: JRV97_10475.
2) Acetyl phosphate <=> Acetate. ATP + Acetate <=> ADP + Acetyl phosphate (R00315, EC 2.7.2.1). Catalysed by acetate kinase: JRV97_03595.

## Reductive pentose phosphate cycle (Calvin cycle) (module M00165, partly present)
1) CO2 + D-Ribulose 1,5-bisphosphate => 3-Phospho-D-glycerate. Reaction R00024.
2) 3-Phospho-D-glycerate <=> 3-Phospho-D-glyceroyl phosphate. Reaction R01512.
3) 3-Phospho-D-glyceroyl phosphate <=> D-Glyceraldehyde 3-phosphate. D-Glyceraldehyde 3-phosphate + Orthophosphate + NAD+ <=> 3-Phospho-D-glyceroyl phosphate + NADH + H+ (R01061, EC 1.2.1.12). Catalysed by glyceraldehyde 3-phosphate dehydrogenase (phosphorylating): gap (JRV97_08800).
4) D-Glyceraldehyde 3-phosphate <=> Glycerone phosphate. Reaction R01015.
5) D-Glyceraldehyde 3-phosphate + Glycerone phosphate <=> D-Fructose 1,6-bisphosphate. D-Fructose 1,6-bisphosphate <=> Glycerone phosphate + D-Glyceraldehyde 3-phosphate (R01068, EC 4.1.2.13). Catalysed by fructose-bisphosphate aldolase, class II: fba (JRV97_02655).
6) D-Fructose 1,6-bisphosphate => D-Fructose 6-phosphate. D-Fructose 1,6-bisphosphate + H2O <=> D-Fructose 6-phosphate + Orthophosphate (R00762, EC 3.1.3.11). Catalysed by fructose-1,6-bisphosphatase II: glpX (JRV97_06145).
7) D-Fructose 6-phosphate + D-Glyceraldehyde 3-phosphate <=> D-Erythrose 4-phosphate + D-Xylulose 5-phosphate. Reaction R01067 (JRV97_03425), as in step 1 of module M00007.
8) D-Erythrose 4-phosphate + Glycerone phosphate => Sedoheptulose 1,7-bisphosphate. Sedoheptulose 1,7-bisphosphate <=> Glycerone phosphate + D-Erythrose 4-phosphate (R01829, EC 4.1.2.13). Catalysed by fructose-bisphosphate aldolase, class II: fba.
9) From the product of step 7: D-Erythrose 4-phosphate + D-Fructose 6-phosphate <=> Sedoheptulose 7-phosphate + D-Glyceraldehyde 3-phosphate. Reaction R08575 (fsa), as in step 2 of module M00007.
10) From the product of step 8: Sedoheptulose 1,7-bisphosphate => Sedoheptulose 7-phosphate. Reaction R01845.
11) Sedoheptulose 7-phosphate + D-Glyceraldehyde 3-phosphate <=> D-Ribose 5-phosphate + D-Xylulose 5-phosphate. Reaction R01641 (JRV97_03425), as in step 3 of module M00007.
12) D-Ribose 5-phosphate <=> D-Ribulose 5-phosphate. Reaction R01056 (JRV97_03435), as in step 5 of module M00007.
13) From the product of step 11: D-Xylulose 5-phosphate <=> D-Ribulose 5-phosphate. Reaction R01529 (rpe), as in step 4 of module M00007.
14) D-Ribulose 5-phosphate => D-Ribulose 1,5-bisphosphate. Reaction R01523.

## Glycolysis (Embden-Meyerhof pathway), glucose => pyruvate (module M00001, partly present)
1) alpha-D-Glucose => alpha-D-Glucose 6-phosphate. ATP + alpha-D-Glucose <=> ADP + alpha-D-Glucose 6-phosphate (R01786, EC 2.7.1.2). Catalysed by glucokinase: JRV97_05975.
2) alpha-D-Glucose 6-phosphate <=> D-Fructose 6-phosphate. Reaction R13199.
3) D-Fructose 6-phosphate => D-Fructose 1,6-bisphosphate. ATP + D-Fructose 6-phosphate <=> ADP + D-Fructose 1,6-bisphosphate (R00756, EC 2.7.1.11). Catalysed by 6-phosphofructokinase 1: pfkA (JRV97_09395).
4) D-Fructose 1,6-bisphosphate <=> Glycerone phosphate + D-Glyceraldehyde 3-phosphate. Reaction R01068 (fba), as in step 5 of module M00165.
5) Glycerone phosphate <=> D-Glyceraldehyde 3-phosphate. Reaction R01015.
6) D-Glyceraldehyde 3-phosphate <=> 3-Phospho-D-glyceroyl phosphate. Reaction R01061 (gap), as in step 3 of module M00165.
7) 3-Phospho-D-glyceroyl phosphate <=> 3-Phospho-D-glycerate. Reaction R01512.
8) 3-Phospho-D-glycerate <=> 2-Phospho-D-glycerate. 2-Phospho-D-glycerate <=> 3-Phospho-D-glycerate (R01518, EC 5.4.2.12). Catalysed by 2,3-bisphosphoglycerate-independent phosphoglycerate mutase: JRV97_11540.
9) 2-Phospho-D-glycerate <=> Phosphoenolpyruvate. 2-Phospho-D-glycerate <=> Phosphoenolpyruvate + H2O (R00658, EC 4.2.1.11). Catalysed by enolase 1/2/3: eno (JRV97_02485), eno (JRV97_04785).
10) Phosphoenolpyruvate => Pyruvate. Reaction R00200.

## Citrate cycle, first carbon oxidation, oxaloacetate => 2-oxoglutarate (module M00010, partly present)
1) Oxaloacetate + Acetyl-CoA <=> Citrate. Citrate + CoA <=> Acetyl-CoA + H2O + Oxaloacetate (R00351, EC 2.3.3.1). Catalysed by citrate synthase: JRV97_00165.
2) Citrate => Isocitrate. Reaction R01325 then R01900 or R01324.
3) Isocitrate => 2-Oxoglutarate. Isocitrate + NADP+ <=> Oxalosuccinate + NADPH + H+ (R01899, EC 1.1.1.42). Catalysed by isocitrate dehydrogenase: JRV97_00135. Then: Oxalosuccinate <=> 2-Oxoglutarate + CO2 (R00268, EC 1.1.1.42). Catalysed by isocitrate dehydrogenase: JRV97_00135. Alternatively: Isocitrate + NADP+ <=> 2-Oxoglutarate + CO2 + NADPH + H+ (R00267, EC 1.1.1.42). Catalysed by isocitrate dehydrogenase: JRV97_00135.

## Propanoyl-CoA metabolism, propanoyl-CoA => succinyl-CoA (module M00741, partly present)
1) Propanoyl-CoA => (S)-Methylmalonyl-CoA. Reaction R01859.
2) (S)-Methylmalonyl-CoA => (R)-Methylmalonyl-CoA. (R)-Methylmalonyl-CoA <=> (S)-Methylmalonyl-CoA (R02765, EC 5.1.99.1). Catalysed by methylmalonyl-CoA/ethylmalonyl-CoA epimerase: mce (JRV97_02530).
3) (R)-Methylmalonyl-CoA <=> Succinyl-CoA (R00833, EC 5.4.99.2). Catalysed by methylmalonyl-CoA mutase, N-terminal domain: JRV97_02515; methylmalonyl-CoA mutase, C-terminal domain: JRV97_02520.

## Further reactions
* Acetoacetyl-CoA <=> Acetyl-CoA. 2 Acetyl-CoA <=> CoA + Acetoacetyl-CoA (R00238, EC 2.3.1.9). Catalysed by acetyl-CoA C-acetyltransferase: JRV97_01845.
* Acetyl-CoA <=> Pyruvate. 2 Reduced ferredoxin + Acetyl-CoA + CO2 + 2 H+ <=> 2 Oxidized ferredoxin + Pyruvate + CoA (R01196, EC 1.2.7.1, 1.2.7.11). Catalysed by pyruvate ferredoxin oxidoreductase alpha subunit: porA (JRV97_02920); pyruvate ferredoxin oxidoreductase beta subunit: JRV97_02915; pyruvate ferredoxin oxidoreductase delta subunit: JRV97_02925; pyruvate ferredoxin oxidoreductase gamma subunit: JRV97_02930; 2-oxoglutarate/2-oxoacid ferredoxin oxidoreductase subunit alpha: JRV97_06440, JRV97_10290; 2-oxoglutarate/2-oxoacid ferredoxin oxidoreductase subunit beta: JRV97_05920, JRV97_10285.
* Succinate <=> Succinyl-CoA. ATP + Succinate + CoA <=> ADP + Orthophosphate + Succinyl-CoA (R00405, EC 6.2.1.5). Catalysed by succinyl-CoA synthetase alpha subunit: JRV97_04245; succinyl-CoA synthetase beta subunit: JRV97_04250.
* (R)-3-Hydroxybutanoyl-CoA <=> Crotonoyl-CoA. (R)-3-Hydroxybutanoyl-CoA <=> Crotonoyl-CoA + H2O (R03027, EC 4.2.1.55). Catalysed by 3-hydroxybutyryl-CoA dehydratase: JRV97_01875.
* (2S)-Ethylmalonyl-CoA <=> (2R)-Ethylmalonyl-CoA (R09979, EC 5.1.99.1). Catalysed by methylmalonyl-CoA/ethylmalonyl-CoA epimerase: mce.
* Pyruvate => Phosphoenolpyruvate. ATP + Pyruvate + Orthophosphate <=> AMP + Phosphoenolpyruvate + Diphosphate (R00206, EC 2.7.9.1). Catalysed by pyruvate, orthophosphate dikinase: JRV97_08320.
* Succinyl-CoA <=> 2-Oxoglutarate. 2 Reduced ferredoxin + Succinyl-CoA + CO2 + 2 H+ <=> 2 Oxidized ferredoxin + 2-Oxoglutarate + CoA (R01197, EC 1.2.7.11, 1.2.7.3). Catalysed by 2-oxoglutarate/2-oxoacid ferredoxin oxidoreductase subunit alpha: JRV97_06440, JRV97_10290; 2-oxoglutarate/2-oxoacid ferredoxin oxidoreductase subunit beta: JRV97_05920, JRV97_10285; 2-oxoglutarate ferredoxin oxidoreductase subunit delta: JRV97_06435, JRV97_10295; 2-oxoglutarate ferredoxin oxidoreductase subunit gamma: JRV97_05925, JRV97_10280.
* Oxaloacetate => Phosphoenolpyruvate. ATP + Oxaloacetate <=> ADP + Phosphoenolpyruvate + CO2 (R00341, EC 4.1.1.49). Catalysed by phosphoenolpyruvate carboxykinase (ATP): JRV97_06650.
* O-Phospho-L-serine => L-Serine. O-Phospho-L-serine + H2O <=> L-Serine + Orthophosphate (R00582, EC 3.1.3.3). Catalysed by phosphoserine phosphatase: JRV97_03205.
* Pyruvate => Acetyl-CoA. Pyruvate + CoA + NAD+ <=> Acetyl-CoA + CO2 + NADH + H+ (R00209, EC 1.2.1.104). Catalysed by pyruvate dehydrogenase E1 component subunit alpha: pdhA (JRV97_00035); pyruvate dehydrogenase E1 component subunit beta: JRV97_00040; dihydrolipoyl dehydrogenase: lpdA; pyruvate dehydrogenase E2 component (dihydrolipoyllysine-residue acetyltransferase): JRV97_00045.
* 2-Oxoglutarate => Succinyl-CoA. 2-Oxoglutarate + CoA + NAD+ <=> Succinyl-CoA + CO2 + NADH + H+ (R08549, EC 1.2.1.105). Catalysed by dihydrolipoyl dehydrogenase: lpdA.
* L-Serine => Ammonia + Pyruvate. L-Serine <=> Pyruvate + Ammonia (R00220, EC 4.3.1.17). Catalysed by L-serine dehydratase: sdaAB (JRV97_04775), sdaAA (JRV97_04780).
* Ammonia => Carbamoyl phosphate. ATP + Ammonia + HCO3- <=> ADP + Carbamoyl phosphate + H2O (R00150, EC 2.7.2.2). Catalysed by carbamate kinase: arcC (JRV97_09765).

## Modules complete in this genome
* Pentose phosphate pathway, oxidative phase, glucose-6P => ribulose-5P (M00006)
* Pentose phosphate pathway, non-oxidative phase, fructose-6P => ribose-5P (M00007)
* Glycine cleavage system (M00621)
* Phosphate acetyltransferase-acetate kinase pathway, acetyl-CoA => acetate (M00579)
* Pyruvate oxidation, pyruvate => acetyl-CoA (M00307)
